651822.3 (emmamglass/ProbioticsAndWomensHealth): Glycerolipid metabolism
Organism: Fretibacterium fastidiosum
3 reactions and 3 genes.
The model file names no subsystems; reactions are grouped by the subsystem or pathway that their identifiers have in BiGG, VMH, KEGG or MetaCyc, so a group may be only a fragment of its pathway.
Gene identifiers with a prefix, such as sbr:SY1_09500, appear to be sequence matches in KEGG and can belong to other species.

reaction | equation | compartment | EC | gene rule | PMID
Monoacylglycerol Acylhydrolase | Glyceride + H2O ⇌ Glycerol + Carboxylic acid + H+ | cytosol | 3.1.1.23, 3.1.1.79 | sbr:SY1_09500 | -
Glycerol:Nad+ 2-Oxidoreductase | NAD + Glycerol ⇌ Glycerone + NADH + H+ | cytosol | 1.1.1.6 | sbr:SY1_14930 | -
ATP:glycerol 3-phosphotransferase | ATP + Glycerol ⇌ ADP + H+ + Glycerol-3-phosphate | cytosol | 2.7.1.30 | sbr:SY1_08440 | -

Genes: sbr:SY1_09500, sbr:SY1_14930, sbr:SY1_08440